C_beijerinckii_13821 (DriesClose/Validation-PaRMMoSaHN): bile acid 7beta-dehydroxylation
Organism: an organism or community that the file does not name
10 reactions and 6 genes.

1. 3alpha-Hydroxy-5beta-cholanate:NAD+ oxidoreductase, EC 1.1.1.52
   NAD + Lithocholate <=> H+ + NADH + 3-Oxo-5beta-cholanate  (cytosol)
   Genes: EGBHEG_18890

2. 3,7,12-trioxo-5beta-cholanate dehydrogenase, EC 1.1.1.52
   NAD + Cholate <=> H+ + NADH + (5beta,7alpha,12alpha)-7,12-dihydroxy-3-oxocholan-24-oate  (cytosol)
   Genes: EGBHEG_18890

3. BAIAEUBSP-RXN, EC 1.1.1.395
   NAD + Choloyl-CoA <=> 2 H+ + NADH + 3-dehydrocholoyl-CoA  (cytosol)
   Genes: EGBHEG_18890

4. 3-dehydro-bile acid Δ4,6-reductase, EC 1.3.1.116
   H+ + NADH + 12alpha-Hydroxy-3-oxochola-4,6-dienoate => NAD + 12-alpha-hydroxy-3 oxochol-4-enoate  (cytosol)
   Genes: EGBHEG_00910 or EGBHEG_04930 or EGBHEG_12350

5. rxn43871_c0, EC 1.3.1.114
   H+ + NADH + 12-alpha-hydroxy-3 oxochol-4-enoate => NAD + (5beta,12alpha)-12-hydroxy-3-oxocholan-24-oate  (cytosol)
   Genes: EGBHEG_03940 or EGBHEG_11755

6. 3alpha-hydroxycholanate dehydrogenase (NAD+) utilizing DCA, EC 1.1.1.52
   NAD + Deoxycholate <=> H+ + NADH + (5beta,12alpha)-12-hydroxy-3-oxocholan-24-oate  (cytosol)
   Genes: EGBHEG_18890

7. 3-hydroxy bile acid-CoA-ester 3-dehydrogenase, EC 1.1.1.395
   NAD + Chenodeoxycholoyl-CoA <=> 2 H+ + NADH + 3-dehydrochenodeoxycholoyl-CoA  (cytosol)
   Genes: EGBHEG_18890

8. 3-alpha hydroxysteroid dehydrogenase, NAD+ dependent, EC 1.1.1.52
   NAD [cytosol] + Cholate [extracellular space] <=> H+ [cytosol] + NADH [cytosol] + (5beta,7alpha,12alpha)-7,12-dihydroxy-3-oxocholan-24-oate [extracellular space]
   Genes: EGBHEG_18890

9. 3-dehydro-bile acid Δ4,6-reductase, EC 1.3.1.116
   H+ + NADH + 3-oxochol-4,6-dienoate-c0 => NAD + 3-oxochol-4-en-24-oate-c0  (cytosol)
   Genes: EGBHEG_00910 or EGBHEG_04930 or EGBHEG_12350

10. 3-dehydro-bile acid Δ4,6-reductase, EC 1.3.1.114
   H+ + NADH + 3-oxochol-4-en-24-oate-c0 => NAD + 3-Oxo-5beta-cholanate  (cytosol)
   Genes: EGBHEG_03940 or EGBHEG_11755